# Cardiolipin Biosynthesis CL(15:1(11Z)/16:1(9Z)/16:1(11Z)/25:0) (PW012068)

Organism: Saccharomyces cerevisiae S288C
Source: YMDB

## Proteins
Probable 1-acyl-sn-glycerol-3-phosphate acyltransferase (SLC1, YDL052C, P33333); Glycerol-3-phosphate O-acyltransferase 1 (GPT1, YBL011W, P32784); Glycerol-3-phosphate O-acyltransferase 2 (GPT2, YKR067W, P36148); Lysophospholipid acyltransferase (ALE1, YOR175C, Q08548); CDP-diacylglycerol--glycerol-3-phosphate 3-phosphatidyltransferase (PGS1, YCL004W, P25578); Phosphatidate cytidylyltransferase (CDS1, YBR029C, P38221); Cardiolipin synthase (CRD1, YDL142C, Q07560); Lipase 5 (TGL5, YOR081C, Q12043); Lipase 4 (TGL4, YKR089C, P36165); Phosphatidylglycerophosphatase GEP4, mitochondrial (GEP4, YHR100C, P38812); Taz1p (N1NWI7); Cld1p (N1P9W4); Mitochondrial distribution and morphology protein 35 (MDM35, YKL053C-A, O60200); Mitochondrial distribution and morphology protein 10 (MDM10, YAL010C, P18409); Maintenance of mitochondrial morphology protein 1 (MMM1, YLL006W, P41800); Mitochondrial distribution and morphology protein 34 (MDM34, YGL219C, P53083); Phosphatidate cytidylyltransferase, mitochondrial (TAM41, YGR046W, P53230); Protein UPS1, mitochondrial (UPS1, YLR193C, Q05776); Lysophosphatidic acid:oleoyl-CoA acyltransferase 1 (LOA1, YPR139C, Q06508); Mitochondrial distribution and morphology protein 12 (MDM12, YOL009C, Q92328)

## Metabolites
Coenzyme A; Glycerol 3-phosphate; Pyrophosphate; LPA(16:0/0:0); Cytidine triphosphate; Palmityl-CoA; Dihydroxyacetone phosphate; Cytidine monophosphate; NADPH; NADP; hexadec-2-enoyl-CoA; palmitoyl-CoA; hydron; water; phosphate; PA(16:0/16:1(9Z)); CL(15:1(11Z)/16:1(9Z)/16:1(11Z)/25:0); 1-MLCL(0:0/16:0/16:0/16:0); 2-MLCL(16:0/16:0/16:0/0:0); CDP-DG(15:1(11Z)/16:1(9Z)); CDP-DG(16:1(11Z)/25:0); PA(15:1(11Z)/16:1(9Z)); PGP(15:1(11Z)/16:1(9Z)); PG(15:1(11Z)/16:1(9Z)); Glycerone phosphate

## Reactions of these enzymes among the pathway's metabolites
1. PA(15:1(11Z)/16:1(9Z)) + Hydrogen Ion + Cytidine triphosphate => Pyrophosphate + CDP-DG(15:1(11Z)/16:1(9Z)); enzyme: Phosphatidate cytidylyltransferase (CDS1), Phosphatidate cytidylyltransferase, mitochondrial (TAM41)
2. CDP-DG(15:1(11Z)/16:1(9Z)) + Glycerol 3-phosphate => PGP(15:1(11Z)/16:1(9Z)) + Hydrogen Ion + Cytidine monophosphate; enzyme: CDP-diacylglycerol--glycerol-3-phosphate 3-phosphatidyltransferase (PGS1)
3. PGP(15:1(11Z)/16:1(9Z)) + Water => Phosphate + PG(15:1(11Z)/16:1(9Z)); enzyme: Phosphatidylglycerophosphatase GEP4, mitochondrial (GEP4)
4. PG(15:1(11Z)/16:1(9Z)) + CDP-DG(16:1(11Z)/25:0) => Cytidine monophosphate + Hydrogen Ion + CL(15:1(11Z)/16:1(9Z)/16:1(11Z)/25:0); enzyme: Cardiolipin synthase (CRD1)
5. CL(15:1(11Z)/16:1(9Z)/16:1(11Z)/25:0) => 1-MLCL(0:0/16:0/16:0/16:0); enzyme: Cld1p (N1P9W4)
6. 2-MLCL(16:0/16:0/16:0/0:0) => CL(15:1(11Z)/16:1(9Z)/16:1(11Z)/25:0); enzyme: Taz1p (N1NWI7)